Pathway: Fatty acid biosynthesis - Streptococcus agalactiae CNCTC 10/84
KEGG pathway sagn00061
Organism: Streptococcus agalactiae CNCTC 10/84 (Prokaryotes > Bacteria > Bacilli > Streptococcus)
Derived from the reference map by orthology, which does not show that the pathway is active here.
Class: Metabolism > Lipid metabolism

Fatty acid biosynthesis, elongation (module M00083, complete in this genome)
Step 1: Acetyl-[acyl-carrier protein] + Malonyl-[acyl-carrier protein] => Acetoacetyl-[acp]. Acetyl-[acyl-carrier protein] + Malonyl-[acyl-carrier protein] <=> Acetoacetyl-[acp] + CO2 + Acyl-carrier protein (R04355, EC 2.3.1.179). Catalysed by 3-oxoacyl-[acyl-carrier-protein] synthase II: fabF (W903_0407).
Step 2: Acetoacetyl-[acp] <=> (3R)-3-Hydroxybutanoyl-[acyl-carrier protein]. (3R)-3-Hydroxybutanoyl-[acyl-carrier protein] + NADP+ <=> Acetoacetyl-[acp] + NADPH + H+ (R04533, EC 1.1.1.100). Catalysed by 3-oxoacyl-[acyl-carrier protein] reductase: fabG (W903_0406), W903_1548.
Step 3: (3R)-3-Hydroxybutanoyl-[acyl-carrier protein] <=> But-2-enoyl-[acyl-carrier protein]. (3R)-3-Hydroxybutanoyl-[acyl-carrier protein] <=> But-2-enoyl-[acyl-carrier protein] + H2O (R04428, EC 4.2.1.59). Catalysed by 3-hydroxyacyl-[acyl-carrier-protein] dehydratase: fabZ (W903_0409), W903_0758.
Step 4: But-2-enoyl-[acyl-carrier protein] <=> Butyryl-[acp]. Butyryl-[acp] + NAD+ <=> But-2-enoyl-[acyl-carrier protein] + NADH + H+ (R04429, EC 1.3.1.9). Catalysed by enoyl-[acyl-carrier protein] reductase II: W903_0404.
Step 5: Butyryl-[acp] + Malonyl-[acyl-carrier protein] => 3-Oxohexanoyl-[acp]. Butyryl-[acp] + Malonyl-[acyl-carrier protein] <=> 3-Oxohexanoyl-[acp] + CO2 + Acyl-carrier protein (R04952, EC 2.3.1.179). Catalysed by 3-oxoacyl-[acyl-carrier-protein] synthase II: fabF.
Step 6: 3-Oxohexanoyl-[acp] <=> (3R)-3-Hydroxyhexanoyl-[acyl-carrier protein]. (3R)-3-Hydroxyhexanoyl-[acyl-carrier protein] + NADP+ <=> 3-Oxohexanoyl-[acp] + NADPH + H+ (R04953, EC 1.1.1.100). Catalysed by 3-oxoacyl-[acyl-carrier protein] reductase: fabG, W903_1548.
Step 7: (3R)-3-Hydroxyhexanoyl-[acyl-carrier protein] <=> trans-Hex-2-enoyl-[acp]. (3R)-3-Hydroxyhexanoyl-[acyl-carrier protein] <=> trans-Hex-2-enoyl-[acp] + H2O (R04954, EC 4.2.1.59). Catalysed by 3-hydroxyacyl-[acyl-carrier-protein] dehydratase: fabZ, W903_0758.
Step 8: trans-Hex-2-enoyl-[acp] <=> Hexanoyl-[acp]. Hexanoyl-[acp] + NAD+ <=> trans-Hex-2-enoyl-[acp] + NADH + H+ (R04955, EC 1.3.1.9). Catalysed by enoyl-[acyl-carrier protein] reductase II: W903_0404.
Step 9: Hexanoyl-[acp] + Malonyl-[acyl-carrier protein] => 3-Oxooctanoyl-[acp]. Hexanoyl-[acp] + Malonyl-[acyl-carrier protein] <=> 3-Oxooctanoyl-[acp] + CO2 + Acyl-carrier protein (R04957, EC 2.3.1.179). Catalysed by 3-oxoacyl-[acyl-carrier-protein] synthase II: fabF.
Step 10: 3-Oxooctanoyl-[acp] <=> (3R)-3-Hydroxyoctanoyl-[acyl-carrier protein]. (3R)-3-Hydroxyoctanoyl-[acyl-carrier protein] + NADP+ <=> 3-Oxooctanoyl-[acp] + NADPH + H+ (R04536, EC 1.1.1.100). Catalysed by 3-oxoacyl-[acyl-carrier protein] reductase: fabG, W903_1548.
Step 11: (3R)-3-Hydroxyoctanoyl-[acyl-carrier protein] <=> trans-Oct-2-enoyl-[acp]. (3R)-3-Hydroxyoctanoyl-[acyl-carrier protein] <=> trans-Oct-2-enoyl-[acp] + H2O (R04537, EC 4.2.1.59). Catalysed by 3-hydroxyacyl-[acyl-carrier-protein] dehydratase: fabZ, W903_0758.
Step 12: trans-Oct-2-enoyl-[acp] <=> Octanoyl-[acp]. Octanoyl-[acp] + NAD+ <=> trans-Oct-2-enoyl-[acp] + NADH + H+ (R04958, EC 1.3.1.9). Catalysed by enoyl-[acyl-carrier protein] reductase II: W903_0404.
Step 13: Octanoyl-[acp] + Malonyl-[acyl-carrier protein] => 3-Oxodecanoyl-[acp]. Octanoyl-[acp] + Malonyl-[acyl-carrier protein] <=> 3-Oxodecanoyl-[acp] + CO2 + Acyl-carrier protein (R04960, EC 2.3.1.179). Catalysed by 3-oxoacyl-[acyl-carrier-protein] synthase II: fabF.
Step 14: 3-Oxodecanoyl-[acp] <=> (3R)-3-Hydroxydecanoyl-[acyl-carrier protein]. (3R)-3-Hydroxydecanoyl-[acyl-carrier protein] + NADP+ <=> 3-Oxodecanoyl-[acp] + NADPH (R04534, EC 1.1.1.100). Catalysed by 3-oxoacyl-[acyl-carrier protein] reductase: fabG, W903_1548.
Step 15: (3R)-3-Hydroxydecanoyl-[acyl-carrier protein] <=> trans-Dec-2-enoyl-[acp]. (3R)-3-Hydroxydecanoyl-[acyl-carrier protein] <=> trans-Dec-2-enoyl-[acp] + H2O (R04535, EC 4.2.1.59). Catalysed by 3-hydroxyacyl-[acyl-carrier-protein] dehydratase: fabZ, W903_0758.
Step 16: trans-Dec-2-enoyl-[acp] <=> Decanoyl-[acp]. Decanoyl-[acp] + NAD+ <=> trans-Dec-2-enoyl-[acp] + NADH + H+ (R04961, EC 1.3.1.9). Catalysed by enoyl-[acyl-carrier protein] reductase II: W903_0404.
Step 17: Decanoyl-[acp] + Malonyl-[acyl-carrier protein] => 3-Oxododecanoyl-[acp]. Decanoyl-[acp] + Malonyl-[acyl-carrier protein] <=> 3-Oxododecanoyl-[acp] + CO2 + Acyl-carrier protein (R04963, EC 2.3.1.179). Catalysed by 3-oxoacyl-[acyl-carrier-protein] synthase II: fabF.
Step 18: 3-Oxododecanoyl-[acp] <=> (3R)-3-Hydroxydodecanoyl-[acyl-carrier protein]. (3R)-3-Hydroxydodecanoyl-[acyl-carrier protein] + NADP+ <=> 3-Oxododecanoyl-[acp] + NADPH + H+ (R04964, EC 1.1.1.100). Catalysed by 3-oxoacyl-[acyl-carrier protein] reductase: fabG, W903_1548.
Step 19: (3R)-3-Hydroxydodecanoyl-[acyl-carrier protein] <=> trans-Dodec-2-enoyl-[acp]. (3R)-3-Hydroxydodecanoyl-[acyl-carrier protein] <=> trans-Dodec-2-enoyl-[acp] + H2O (R04965, EC 4.2.1.59). Catalysed by 3-hydroxyacyl-[acyl-carrier-protein] dehydratase: fabZ, W903_0758.
Step 20: trans-Dodec-2-enoyl-[acp] <=> Dodecanoyl-[acyl-carrier protein]. Dodecanoyl-[acyl-carrier protein] + NAD+ <=> trans-Dodec-2-enoyl-[acp] + NADH + H+ (R04724, EC 1.3.1.9). Catalysed by enoyl-[acyl-carrier protein] reductase II: W903_0404.
Step 21: Dodecanoyl-[acyl-carrier protein] + Malonyl-[acyl-carrier protein] => 3-Oxotetradecanoyl-[acp]. Dodecanoyl-[acyl-carrier protein] + Malonyl-[acyl-carrier protein] <=> 3-Oxotetradecanoyl-[acp] + CO2 + Acyl-carrier protein (R04726, EC 2.3.1.179). Catalysed by 3-oxoacyl-[acyl-carrier-protein] synthase II: fabF.
Step 22: 3-Oxotetradecanoyl-[acp] <=> (3R)-3-Hydroxytetradecanoyl-[acyl-carrier protein]. (3R)-3-Hydroxytetradecanoyl-[acyl-carrier protein] + NADP+ <=> 3-Oxotetradecanoyl-[acp] + NADPH + H+ (R04566, EC 1.1.1.100). Catalysed by 3-oxoacyl-[acyl-carrier protein] reductase: fabG, W903_1548.
Step 23: (3R)-3-Hydroxytetradecanoyl-[acyl-carrier protein] <=> trans-Tetradec-2-enoyl-[acp]. (3R)-3-Hydroxytetradecanoyl-[acyl-carrier protein] <=> trans-Tetradec-2-enoyl-[acp] + H2O (R04568, EC 4.2.1.59). Catalysed by 3-hydroxyacyl-[acyl-carrier-protein] dehydratase: fabZ, W903_0758.
Step 24: trans-Tetradec-2-enoyl-[acp] <=> Tetradecanoyl-[acp]. Tetradecanoyl-[acp] + NAD+ <=> trans-Tetradec-2-enoyl-[acp] + NADH + H+ (R04966, EC 1.3.1.9). Catalysed by enoyl-[acyl-carrier protein] reductase II: W903_0404.
Step 25: Tetradecanoyl-[acp] + Malonyl-[acyl-carrier protein] => 3-Oxohexadecanoyl-[acp]. Tetradecanoyl-[acp] + Malonyl-[acyl-carrier protein] <=> 3-Oxohexadecanoyl-[acp] + CO2 + Acyl-carrier protein (R04968, EC 2.3.1.179). Catalysed by 3-oxoacyl-[acyl-carrier-protein] synthase II: fabF.
Step 26: 3-Oxohexadecanoyl-[acp] <=> (3R)-3-Hydroxypalmitoyl-[acyl-carrier protein]. (3R)-3-Hydroxypalmitoyl-[acyl-carrier protein] + NADP+ <=> 3-Oxohexadecanoyl-[acp] + NADPH + H+ (R04543, EC 1.1.1.100). Catalysed by 3-oxoacyl-[acyl-carrier protein] reductase: fabG, W903_1548.
Step 27: (3R)-3-Hydroxypalmitoyl-[acyl-carrier protein] <=> trans-Hexadec-2-enoyl-[acp]. (3R)-3-Hydroxypalmitoyl-[acyl-carrier protein] <=> trans-Hexadec-2-enoyl-[acp] + H2O (R04544, EC 4.2.1.59). Catalysed by 3-hydroxyacyl-[acyl-carrier-protein] dehydratase: fabZ, W903_0758.
Step 28: trans-Hexadec-2-enoyl-[acp] <=> Hexadecanoyl-[acp]. Hexadecanoyl-[acp] + NAD+ <=> trans-Hexadec-2-enoyl-[acp] + NADH + H+ (R04969, EC 1.3.1.9). Catalysed by enoyl-[acyl-carrier protein] reductase II: W903_0404.

Fatty acid biosynthesis, initiation (module M00082, complete in this genome)
Step 1: Acetyl-CoA <=> Malonyl-CoA. ATP + Acetyl-CoA + HCO3- <=> ADP + Orthophosphate + Malonyl-CoA (R00742, EC 6.4.1.2). Catalysed by acetyl-CoA carboxylase, biotin carboxylase subunit: accC (W903_0410); acetyl-CoA carboxylase carboxyl transferase subunit alpha: accA (W903_0412); acetyl-CoA carboxylase carboxyl transferase subunit beta: accD (W903_0411); acetyl-CoA carboxylase biotin carboxyl carrier protein: accB (W903_0408).
Step 2: Malonyl-CoA => Malonyl-[acyl-carrier protein]. Malonyl-CoA + Acyl-carrier protein <=> CoA + Malonyl-[acyl-carrier protein] (R01626, EC 2.3.1.39). Catalysed by [acyl-carrier-protein] S-malonyltransferase: fabD (W903_0405).
Step 3: From the substrate of step 1: Acetyl-CoA => Acetyl-[acyl-carrier protein]. Reaction R01624. No gene is listed for this step.
Step 4: Acetyl-[acyl-carrier protein] + Malonyl-[acyl-carrier protein] => Acetoacetyl-[acp]. Reaction R04355 (fabF), as in step 1 of module M00083.
  Alternative to steps 3-4: Acetyl-CoA + Malonyl-[acyl-carrier protein] => Acetoacetyl-[acp]. Acetyl-CoA + Malonyl-[acyl-carrier protein] <=> Acetoacetyl-[acp] + CoA + CO2 (R10707, EC 2.3.1.180). Catalysed by 3-oxoacyl-[acyl-carrier-protein] synthase III: fabH (W903_0402).

Further reactions
  Acyl-[acyl-carrier protein] + Malonyl-[acyl-carrier protein] => 3-Oxoacyl-[acyl-carrier protein]. Acyl-[acyl-carrier protein] + Malonyl-[acyl-carrier protein] <=> 3-Oxoacyl-[acyl-carrier protein] + CO2 + Acyl-carrier protein (R02768, EC 2.3.1.179). Catalysed by 3-oxoacyl-[acyl-carrier-protein] synthase II: fabF.
  3-Oxoacyl-[acyl-carrier protein] <=> (3R)-3-Hydroxyacyl-[acyl-carrier protein]. (3R)-3-Hydroxyacyl-[acyl-carrier protein] + NADP+ <=> 3-Oxoacyl-[acyl-carrier protein] + NADPH + H+ (R02767, EC 1.1.1.100). Catalysed by 3-oxoacyl-[acyl-carrier protein] reductase: fabG, W903_1548.
  (3R)-3-Hydroxyacyl-[acyl-carrier protein] <=> trans-2,3-Dehydroacyl-[acyl-carrier protein]. (3R)-3-Hydroxyacyl-[acyl-carrier protein] <=> trans-2,3-Dehydroacyl-[acyl-carrier protein] + H2O (R10208, EC 4.2.1.59). Catalysed by 3-hydroxyacyl-[acyl-carrier-protein] dehydratase: fabZ, W903_0758.
  trans-2,3-Dehydroacyl-[acyl-carrier protein] <=> Acyl-[acyl-carrier protein]. Acyl-[acyl-carrier protein] + NAD+ <=> trans-2,3-Dehydroacyl-[acyl-carrier protein] + NADH + H+ (R01403, EC 1.3.1.9). Catalysed by enoyl-[acyl-carrier protein] reductase II: W903_0404.
  Hexadecanoyl-[acp] + Malonyl-[acyl-carrier protein] => 3-Oxostearoyl-[acp]. Hexadecanoyl-[acp] + Malonyl-[acyl-carrier protein] <=> 3-Oxostearoyl-[acp] + Acyl-carrier protein + CO2 (R07762, EC 2.3.1.179). Catalysed by 3-oxoacyl-[acyl-carrier-protein] synthase II: fabF.
  3-Oxostearoyl-[acp] <=> (3R)-3-Hydroxyoctadecanoyl-[acyl-carrier protein]. 3-Oxostearoyl-[acp] + NADPH + H+ <=> (3R)-3-Hydroxyoctadecanoyl-[acyl-carrier protein] + NADP+ (R07763, EC 1.1.1.100). Catalysed by 3-oxoacyl-[acyl-carrier protein] reductase: fabG, W903_1548.
  (3R)-3-Hydroxyoctadecanoyl-[acyl-carrier protein] <=> (2E)-Octadecenoyl-[acp]. (3R)-3-Hydroxyoctadecanoyl-[acyl-carrier protein] <=> (2E)-Octadecenoyl-[acp] + H2O (R07764, EC 2.3.1.-, 4.2.1.-). Catalysed by 3-hydroxyacyl-[acyl-carrier-protein] dehydratase: fabZ, W903_0758.
  (2E)-Octadecenoyl-[acp] <=> Octadecanoyl-[acyl-carrier protein]. (2E)-Octadecenoyl-[acp] + NADH + H+ <=> Octadecanoyl-[acyl-carrier protein] + NAD+ (R07765, EC 1.3.1.9). Catalysed by enoyl-[acyl-carrier protein] reductase II: W903_0404.
  trans-Dec-2-enoyl-[acp] <=> cis-Dec-3-enoyl-[acp] (R07639, EC 5.3.3.14). Catalysed by trans-2-decenoyl-[acyl-carrier protein] isomerase: W903_0400.

Other genes on the map
  W903_0056: phosphopantetheine attachment site family protein [K02078]
  W903_0403: phosphopantetheine attachment site family protein [K02078]
  W903_0757: phosphopantetheine attachment site family protein [K02078]

Modules complete in this genome
  beta-Oxidation, acyl-CoA synthesis (M00086)
  Fatty acid biosynthesis, initiation (M00082)
  Fatty acid biosynthesis, elongation (M00083)
